Cardiolipin Biosynthesis CL(a-13:0/i-16:0/i-20:0/i-18:0)[rac] (PW601350)

Organism: Bos taurus
Category: Metabolic
Propagated by homology from PW456050

Description:
Cardiolipin (CL) is an important component of the inner mitochondrial membrane where it constitutes about 20% of the total lipid composition. It is essential for the optimal function of numerous enzymes that are involved in mitochondrial energy metabolism (Wikipedia). Cardiolipin biosynthesis occurs mainly in the mitochondria, but there also exists an alternative synthesis route for CDP-diacylglycerol that takes place in the endoplasmic reticulum. This second route may supplement this pathway. All membrane-localized enzymes are coloured dark green in the image. First, dihydroxyacetone phosphate (or glycerone phosphate) from glycolysis is used by the cytosolic enzyme glycerol-3-phosphate dehydrogenase [NAD(+)] to synthesize sn-glycerol 3-phosphate. Second, the mitochondrial outer membrane enzyme glycerol-3-phosphate acyltransferase esterifies an acyl-group to the sn-1 position of sn-glycerol 3-phosphate to form 1-acyl-sn-glycerol 3-phosphate (lysophosphatidic acid or LPA). Third, the enzyme 1-acyl-sn-glycerol-3-phosphate acyltransferase converts LPA into phosphatidic acid (PA or 1,2-diacyl-sn-glycerol 3-phosphate) by esterifying an acyl-group to the sn-2 position of the glycerol backbone. PA is then transferred to the inner mitochondrial membrane to continue cardiolipin synthesis. Fourth, magnesium-dependent phosphatidate cytidylyltransferase catalyzes the conversion of PA into CDP-diacylglycerol. Fifth, CDP-diacylglycerol--glycerol-3-phosphate 3-phosphatidyltransferase synthesizes phosphatidylglycerophosphate (PGP). Sixth, phosphatidylglycerophosphatase and protein-tyrosine phosphatase dephosphorylates PGP to form phosphatidylglycerol (PG). Last, cardiolipin synthase catalyzes the synthesis of cardiolipin by transferring a phosphatidyl group from a second CDP-diacylglycerol to PG. It requires a divalent metal cation cofactor.

Proteins:
Glycerol-3-phosphate dehydrogenase [NAD(+)], cytoplasmic (GPD1, Q5EA88); Glycerol-3-phosphate dehydrogenase [NAD(+)], cytoplasmic (GPD1, Q2HJE6); Phosphatidate cytidylyltransferase 2 (CDS2, A0JNC1); CDP-diacylglycerol--glycerol-3-phosphate 3-phosphatidyltransferase, mitochondrial (PGS1, Q2KJ28); Glycerol-3-phosphate acyltransferase; 1-Acyl-sn-glycerol-3-phosphate acyltransferase epsilon; Phosphatidylglycerophosphatase and protein-tyrosine phosphatase 1; Cardiolipin synthase

Genes in the diagram:
GPAM, AGPAT4, PTPMT1, CRLS1

Metabolites:
Anteisotridecanoyl-CoA; CDP-DG(a-13:0/i-16:0); CDP-DG(i-20:0/i-18:0); Coenzyme A; Cytidine monophosphate; Cytidine triphosphate; Dihydroxyacetone phosphate; Glycerol 3-phosphate; Hydrogen Ion; Isohexadecanoyl-CoA; LysoPA(a-13:0/0:0); NAD; NADH; PA(a-13:0/i-16:0); PG(16:0/16:0); PGP(a-13:0/i-16:0); Phosphate; Pyrophosphate; Water

Reactions among these elements:
1. Dihydroxyacetone phosphate + NADH => Glycerol 3-phosphate + NAD; catalysed by Glycerol-3-phosphate dehydrogenase [NAD(+)], cytoplasmic (GPD1)
2. Anteisotridecanoyl-CoA + Glycerol 3-phosphate => Coenzyme A + LysoPA(a-13:0/0:0); catalysed by Glycerol-3-phosphate acyltransferase
3. LysoPA(a-13:0/0:0) + Isohexadecanoyl-CoA => PA(a-13:0/i-16:0) + Coenzyme A; catalysed by 1-Acyl-sn-glycerol-3-phosphate acyltransferase epsilon
4. Cytidine triphosphate + PA(a-13:0/i-16:0) => Pyrophosphate + CDP-DG(a-13:0/i-16:0); catalysed by Phosphatidate cytidylyltransferase 2
5. CDP-DG(a-13:0/i-16:0) + Glycerol 3-phosphate => PGP(a-13:0/i-16:0) + Cytidine monophosphate; catalysed by CDP-diacylglycerol--glycerol-3-phosphate 3-phosphatidyltransferase, mitochondrial